AGORA2 Streptococcus agalactiae GB00082: Xenobiotics metabolism
Organism: Streptococcus agalactiae GB00082
27 reactions and 23 genes.

1. alcophosphamide:NAD+ oxidoreductase
   Aldophosphamide + proton + Nicotinamide adenine dinucleotide - reduced <-> Alcophosphamide + Nicotinamide adenine dinucleotide  (cytosol)
   Genes: SAG0306_RS115440 or SAG0306_RS113240 or QOR44_RS07990 or SAG0306_RS113245

2. 2-carboxybenzaldehyde dehydrogenase
   Water + Nicotinamide adenine dinucleotide + o-Formylbenzoic acid <-> 2 proton + Nicotinamide adenine dinucleotide - reduced + Phthalate  (cytosol)
   Genes: WP_000542448.1 or SAG0306_RS110705

3. Cyanohydrin benzaldehyde-lyase
   Cyanohydrin <-> hydrogen cyanide + Ketone  (cytosol)
   Genes: WP_000934329.1

4. cis-3-Chloro-2-propene-1-ol:NAD+ oxidoreductase
   cis-3-Chloro-2-propene-1-ol + Nicotinamide adenine dinucleotide <-> cis-3-Chloroallyl aldehyde + proton + Nicotinamide adenine dinucleotide - reduced  (cytosol)
   Genes: SAG0306_RS113240 or SAG0306_RS115440 or SAG0306_RS113245 or QOR44_RS07990

5. Cyromazine hydrolase
   Cyclopropylmelamine + Water + proton <-> N-Cyclopropylammeline + Ammonium  (cytosol)
   Genes: SAG0306_RS114965

6. N-Cyclopropylammeline Hydrolase
   N-Cyclopropylammeline + Water + proton <-> N-Cyclopropylammelide + Ammonium  (cytosol)
   Genes: SAG0306_RS114965

7. N-Cyclopropylammelide Hydrolase
   N-Cyclopropylammelide + Water + proton <-> Cyanuric acid + Cyclopropylamine  (cytosol)
   Genes: SAG0306_RS114965

8. Dichloromethane chloride-lyase (chloride-hydrolysing)
   Dichloromethane + Water <-> 2 Hydrochloric Acid + formaldehyde  (cytosol)
   Genes: SAG0306_RS112070 or WP_000149081.1

9. formaldehyde:NAD+ oxidoreductase (mycothiol-formylating)
   formaldehyde + Mycothiol + Nicotinamide adenine dinucleotide <-> proton + Nicotinamide adenine dinucleotide - reduced + S-Formylmycothiol  (cytosol)
   Genes: SAG0306_RS110705 or WP_000542448.1

10. 5-deoxy-5-fluorocytidine aminohydrolase
   5-Deoxy-5-fluorocytidine + Water + proton <-> 5-Deoxy-5-fluorouridine + Ammonium  (cytosol)
   Genes: SAG0306_RS116325

11. N-Formimino-L-aspartate hydroxylase
   N-Formimino-L-aspartate <-> Water + Imidazolone acetate  (cytosol)
   Genes: SAG0306_RS117050

12. 5-fluorouridine monophosphate:diphosphate phospho-alpha-D-ribosyl-transferase
   5-Fluorouracil + proton + 5-Phospho-alpha-D-ribose 1-diphosphate <-> 5-Fluorouridine monophosphate + Diphosphate  (cytosol)
   Genes: WP_000220676.1 or SAG0306_RS113105

13. 2-Hydroxy-cyclohexan-1-one amidohydrolase
   epsilon-Caprolactam + Water <-> 6-Aminohexanoate  (cytosol)
   Genes: SAG0306_RS117050

14. Trichloroethanol:NAD+ Oxidoreductase, EC 1.1.1.1
   Chloral Hydrate + proton + Nicotinamide adenine dinucleotide - reduced -> Trichloroethanol + Water + Nicotinamide adenine dinucleotide  (cytosol)
   Genes: SAG0306_RS113240 or SAG0306_RS115440 or QOR44_RS07990 or SAG0306_RS113245

15. 4-Hydroxymethylsalicylaldehyde: NAD+ Oxidoreductase
   2-Hydroxy-4-hydroxymethyl-benzaldehyde + Water + Nicotinamide adenine dinucleotide <-> 4-Hydroxymethylsalicylate + 2 proton + Nicotinamide adenine dinucleotide - reduced  (cytosol)
   Genes: WP_000542448.1 or SAG0306_RS110705

16. 1-Hydroxy-2-naphthaldehyde: NAD+ Oxidoreductase
   1-Hydroxy-2-naphthaldehyde + Water + Nicotinamide adenine dinucleotide <-> 1-Hydroxy-2-naphthoate + 2 proton + Nicotinamide adenine dinucleotide - reduced  (cytosol)
   Genes: WP_000542448.1 or SAG0306_RS110705

17. 4-hydroxy-5-phenyltetrahydro-1,3-oxazin-2-one:NAD+ oxidoreductase
   4-Hydroxy-5-phenyltetrahydro-1,3-oxazin-2-one + Nicotinamide adenine dinucleotide <-> 5-Phenyl-1,3-oxazinane-2,4-dione + proton + Nicotinamide adenine dinucleotide - reduced  (cytosol)
   Genes: SAG0306_RS115440 or SAG0306_RS113240 or SAG0306_RS113245 or QOR44_RS07990

18. ATP:5-methyldeoxycytidine-5-phosphate phosphotransferase
   ATP + Deoxy-5-methylcytidylate <-> 5-Methyldeoxycytidine diphosphate + ADP  (cytosol)
   Genes: pyrH

19. 3-Methylsalicylaldehyde: NAD+ Oxidoreductase
   Water + 2-Hydroxy-3-methylbenzaldehyde + Nicotinamide adenine dinucleotide <-> 3-Methylsalicylate + 2 proton + Nicotinamide adenine dinucleotide - reduced  (cytosol)
   Genes: SAG0306_RS110705 or WP_000542448.1

20. 1-Naphthaldehyde: NAD+ Oxidoreductase
   1-Naphthaldehyde + Water + Nicotinamide adenine dinucleotide <-> alpha-Naphthoic acid + 2 proton + Nicotinamide adenine dinucleotide - reduced  (cytosol)
   Genes: WP_000542448.1 or SAG0306_RS110705

21. 2-Naphthaldehyde: NAD+ Oxidoreductase
   2-Naphthaldehyde + Water + Nicotinamide adenine dinucleotide <-> beta-Naphthoic acid + 2 proton + Nicotinamide adenine dinucleotide - reduced  (cytosol)
   Genes: SAG0306_RS110705 or WP_000542448.1

22. 2-phenyl-1,3-propanediol monocarbamate:NAD+ oxidoreductase
   2-Phenyl-1,3-propanediol monocarbamate + Nicotinamide adenine dinucleotide <-> 3-Carbamoyl-2-phenylpropionaldehyde + proton + Nicotinamide adenine dinucleotide - reduced  (cytosol)
   Genes: SAG0306_RS115440 or SAG0306_RS113240 or QOR44_RS07990 or SAG0306_RS113245

23. ATP:streptomycin 6-phosphotransferase
   ATP + Streptomycin <-> ADP + Streptomycin 6-phosphate  (cytosol)
   Genes: SAG0306_RS115510 or WP_000909523.1

24. Triacetolactone lactonohydrolase
   Water + Triacetate lactone <-> Triacetate  (cytosol)
   Genes: SAG0306_RS113180

25. trans-3-Chloro-2-propene-1-ol:NAD+ oxidoreductase
   Nicotinamide adenine dinucleotide + trans-3-Chloro-2-propene-1-ol <-> proton + Nicotinamide adenine dinucleotide - reduced + trans-3-Chloroallyl aldehyde  (cytosol)
   Genes: SAG0306_RS113240 or SAG0306_RS115440 or SAG0306_RS113245 or QOR44_RS07990

26. 6-thioinosine 5-monophosphate:NAD+ oxidoreductase
   6-Thioinosine 5-monophosphate + Water + Nicotinamide adenine dinucleotide <-> 6-Thioxanthine 5-monophosphate + proton + Nicotinamide adenine dinucleotide - reduced  (cytosol)
   Genes: guaB

27. ATP:viomycin O-phosphotransferase
   ATP + Viomycin <-> ADP + proton + O-Phosphoviomycin  (cytosol)
   Genes: WP_000744293.1 or SAG0306_RS117535 or WP_000833762.1 or WP_017645083.1

Genes: SAG0306_RS115440, SAG0306_RS113240, QOR44_RS07990, SAG0306_RS113245, WP_000542448.1, SAG0306_RS110705, WP_000934329.1, SAG0306_RS114965, SAG0306_RS112070, WP_000149081.1, SAG0306_RS116325, SAG0306_RS117050, WP_000220676.1, SAG0306_RS113105, pyrH, SAG0306_RS115510, WP_000909523.1, SAG0306_RS113180, guaB, WP_000744293.1, SAG0306_RS117535, WP_000833762.1, WP_017645083.1